A KEGG organism pathway
Organism: Xanthomonas citri pv. fuscans (Prokaryotes > Bacteria > other Gammaproteobacteria > Xanthomonas)
Projected from a reference pathway through KEGG orthologs, so not all of it need apply to this organism.

## Reactions
L-Glutamate => L-Glutamyl 5-phosphate. ATP + L-Glutamate <=> ADP + L-Glutamyl 5-phosphate (R00239, EC 2.7.2.11). Catalysed by glutamate 5-kinase: proB (XFF4834R_chr23480).
L-Glutamyl 5-phosphate => L-Glutamate 5-semialdehyde. L-Glutamate 5-semialdehyde + Orthophosphate + NADP+ <=> L-Glutamyl 5-phosphate + NADPH + H+ (R03313, EC 1.2.1.41). Catalysed by glutamate-5-semialdehyde dehydrogenase: proA (XFF4834R_chr23470).

This pathway is Carbapenem biosynthesis - Xanthomonas citri pv. fuscans.
KEGG pathway xfu00332
Class: Metabolism > Biosynthesis of other secondary metabolites
